EMBL GEMs Peptoniphilus grossensis 35 6 1: Aromatic Compound degradation
Organism: Peptoniphilus grossensis 35 6 1
4 reactions and 3 genes.
The model file names no subsystems; reactions are grouped by the subsystem or pathway that their identifiers have in BiGG, VMH, KEGG or MetaCyc, so a group may be only a fragment of its pathway.

reaction | equation | compartment | EC | gene rule | PMID
BSCT: Benzoylsuccinyl-CoA thiolase | CoA + 4 H+ + O-Succinylbenzoyl-CoA <=> Succinyl-CoA + Benzoyl-CoA | cytosol | - | - | -
SUCBZT1: Succinyl:benzoate CoA transferase | 4 H+ + Succinyl-CoA + Benzoate <=> Succinate + Benzoyl-CoA | cytosol | - | - | -
SUCBZT2: Succinyl:4-hydroxybenzoate CoA transferase | 4-Hydroxybenzoate + Succinyl-CoA <=> Succinate + 4 hydroxybenoyl CoA | cytosol | - | - | -
4HBZR: 4-hydroxybenzoylCoA reducatse | 6 H+ + 4 hydroxybenoyl CoA + Ferredoxin (reduced form 4:2) => H2O + Benzoyl-CoA + Ferredoxin (oxidized form 4:2) | cytosol | - | WP_075659237.1 and WP_075659238.1 and WP_075659239.1 | -

Genes: WP_075659237.1, WP_075659238.1, WP_075659239.1